AGORA2 Staphylococcus aureus subsp aureus NN50, a genome-scale metabolic model of Staphylococcus aureus subsp aureus NN50: subsystems with one or two reactions

- 1-Hydroxy-2-naphthoate + 2 H+ + NADH + O2 => 1,2-Naphthalenediol + CO2 + H2O + NAD+ in the cytosol. Salicylate hydroxylase (EC 1.14.13.1), encoded by NN50_RS13310.
- H+ + NADH + O2 + Salicylic acid, o-Hydroxybenzoic acid => Catechol + CO2 + H2O + NAD+ in the cytosol. salicylate,NADH:oxygen oxidoreductase (1-hydroxylating, decarboxylating) (EC 1.14.13.1), encoded by NN50_RS13310.
Subsystem: Polycyclic aromatic hydrocarbon degradation

- 2-Hydroxymuconate <=> 4-Oxalocrotonate in the cytosol. 4-oxalocrotonate tautomerase (EC 5.3.2.6), encoded by NN50_RS10255.
Subsystem: Benzoate degradation

- 4-nitrophenyl phosphate(2-) + H2O => H+ + phosphate + 4-Hydroxynitrobenzene, p-Nitrophenol in the cytosol. 4-Nitrophenyl phosphate phosphohydrolase (EC 3.1.3.1, 3.1.3.2, 3.1.3.41), encoded by NN50_RS11760.
- Benzamide + H2O => benzoate + Ammonium in the cytosol. Acylamide aminohydrolase (EC 3.5.1.4), encoded by NN50_RS12585.
Subsystem: Aminobenzoate degradation

- formaldehyde + D-ribulose 5-phosphate(2-) <=> D-arabino-6-Phospho-hex-3-ulose in the cytosol. D-arabino-3-Hexulose 6-phosphate formaldehyde-lyase (EC 4.1.2.43), encoded by NN50_RS07585.
- D-arabino-6-Phospho-hex-3-ulose <=> D-Fructose 6-phosphate in the cytosol. 6-phospho-3-hexuloisomerase (EC 5.3.1.27), encoded by NN50_RS07590.
Subsystem: Methane metabolism

- 4 H+ [cytosol] + 0.5 O2 [cytosol] + Ubiquinol-8 [cytosol] => H2O [cytosol] + 4 H+ [extracellular space] + Ubiquinone-8 [cytosol]. Cytochrome Cbb3 oxidase (Ubiquinol) (EC 1.10.3.10), encoded by 1112349.3.678_12.peg or 1112349.3.679_11.peg or 1112349.3.680_9.peg or 1112349.3.681_10.peg.
- H2O + Diphosphate => H+ + 2 phosphate in the cytosol. Inorganic Diphosphatase (EC 3.6.1.1), encoded by NN50_RS00685.
Subsystem: Oxidative phosphorylation

- L-Glutamyl-tRNA(Glu) + H+ + NADPH => L-Glutamate 1-semialdehyde + NADP+ + tRNA (Glu) in the cytosol. glutamyl-tRNA reductase (EC 1.2.1.70), encoded by NN50_RS09890.
- ATP + L-glutamate + tRNA (Glu) => AMP + L-Glutamyl-tRNA(Glu) + Diphosphate in the cytosol. Glutamyl-tRNA synthetase (EC 6.1.1.17), encoded by NN50_RS12280.
Subsystem: tRNA Charging

- CO2 + H2O <=> H+ + Bicarbonate in the cytosol. Carboxylic Acid Dissociation (EC 4.2.1.1), no gene assigned.
Subsystem: Miscellaneous

- H2O + selenomethionine <=> 2-Oxobutanoate + Methaneselenol + Ammonium in the cytosol. Cystathionine Gamma-Lyase (EC 4.4.1.1), encoded by 1112349.3.250.peg.
Subsystem: Selenoamino acid metabolism

- H2O + Isochorismate => 2,3-Dihydro-2,3-dihydroxybenzoate + Pyruvate in the cytosol. isochorismatase (EC 3.3.2.1), encoded by NN50_RS06775.
Subsystem: Biosynthesis of siderophore group nonribosomal peptides

- NADH + 2 Nitric oxide + 2 O2 => H+ + NAD+ + 2 Nitrate in the cytosol. nitric oxide dioxygenase (EC 1.14.12.17), encoded by 1112349.3.1059_87.peg.
- NADPH + 2 Nitric oxide + 2 O2 => H+ + NADP+ + 2 Nitrate in the cytosol. nitric oxide dioxygenase (EC 1.14.12.17), encoded by 1112349.3.1059_87.peg.
Subsystem: Nitrogen metabolism

- ATP + Lipoate <=> lipoyl-AMP(1-) + Diphosphate in the cytosol. RE1944 (EC 2.3.1.65), encoded by NN50_RS03880 or NN50_RS05235.
Subsystem: Lipoate metabolism

- 5 H+ + 3 NADPH + Sulfite => 3 H2O + Hydrogen sulfide + 3 NADP+ in the cytosol. sulfite reductase (NADPH2) (EC 1.8.1.2), encoded by 1112349.3.2135_15.peg.
- H+ + NADPH + Oxidized thioredoxin <=> NADP+ + Reduced thioredoxin in the cytosol. Thioredoxin reductase (EC 1.8.1.9), encoded by NN50_RS08925 or NN50_RS13670 or NN50_RS02465.
Subsystem: Sulfur metabolism

- H2O + Peptide-L-methionine + Oxidized thioredoxin <=> Peptide-L-methionine (R)-S-oxide + Reduced thioredoxin in the cytosol. Peptide-methionine thioredoxin-disulfide S-oxidoreductase, encoded by NN50_RS08615.
Subsystem: Others